Pathway: Cyanoamino acid metabolism - Haemophilus influenzae R2846 (nontypeable)
KEGG pathway hie00460
Organism: Haemophilus influenzae R2846 (nontypeable) (Prokaryotes > Bacteria > other Gammaproteobacteria > Haemophilus)
Genes are placed on KEGG's reference pathway by orthology. The organism may not use every step.
Class: Metabolism > Metabolism of other amino acids

[Reactions]
  L-Aspartate => L-Asparagine. ATP + L-Aspartate + Ammonia <=> AMP + Diphosphate + L-Asparagine (R00483, EC 6.3.1.1). Catalysed by aspartate--ammonia ligase: asnA (R2846_0020).
  L-Asparagine => L-Aspartate. L-Asparagine + H2O <=> L-Aspartate + Ammonia (R00485, EC 3.5.1.1). Catalysed by L-asparaginase: ansB (R2846_1581).
  Glycine <=> L-Serine. 5,10-Methylenetetrahydrofolate + Glycine + H2O <=> Tetrahydrofolate + L-Serine (R00945, EC 2.1.2.1). Catalysed by glycine hydroxymethyltransferase: glyA (R2846_1427).
